Squalene and cholesterol synthesis in Salmonella enterica subsp enterica serovar Newport str CVM 19449
Subsystem of AGORA2 Salmonella enterica subsp enterica serovar Newport str CVM 19449, a genome-scale metabolic model of Salmonella enterica subsp enterica serovar Newport str CVM 19449, version 2.01. It holds 4 reactions and 7 genes.

1. Diphosphomevalonate Decarboxylase, Cytosol (DPMVDc)
   (R)-5-Diphosphomevalonate + ATP → ADP + CO2 + Isopentenyl diphosphate + phosphate  (cytosol)
   Genes: WP_000137628.1

2. Isopentenyl-Diphosphate D-Isomerase (IPDDI), EC 5.3.3.2
   Isopentenyl diphosphate ⇌ Dimethylallyl diphosphate  (cytosol)
   Genes: WP_000133986.1 or SEEN449_RS41805

3. (2E,6E)-farnesyl-diphosphate diphosphate-lyase(alpha-farnesene-forming) (FDPDPL)
   Farnesyl diphosphate ⇌ alpha-Farnesene + Diphosphate  (cytosol)
   Genes: SEEN449_RS24255 or WP_000918456.1

4. Mevalonate Kinase (ATP) Cytosol (MEVK1c)
   ATP + (R)-mevalonate → (R)-5-phosphonatomevalonate(3-) + ADP + H+  (cytosol)
   Genes: WP_001219277.1 or SEEN449_RS34130

Genes: WP_000137628.1, SEEN449_RS24255, WP_000918456.1, WP_000133986.1, SEEN449_RS41805, WP_001219277.1, SEEN449_RS34130